# Arginine and proline metabolism - Methanococcus maripaludis X1
KEGG pathway mmd00330
Organism: Methanococcus maripaludis X1 (Prokaryotes > Archaea > Methanobacteriota > Methanococcus)
The steps and any description are KEGG's general ones. This genome's genes are matched to them by orthology.
Class: Metabolism > Amino acid metabolism

Polyamine biosynthesis, arginine => agmatine => putrescine => spermidine (module M00133, complete in this genome):
Step 1: L-Arginine => Agmatine. L-Arginine <=> Agmatine + CO2 (R00566, EC 4.1.1.19). Catalysed by arginine decarboxylase: GYY_08765.
Step 2: Agmatine => Putrescine. Agmatine + H2O <=> Putrescine + Urea (R01157, EC 3.5.3.11). Catalysed by agmatinase: GYY_08780.
Step 3: New starting compound: S-Adenosyl-L-methionine => S-Adenosylmethioninamine. S-Adenosyl-L-methionine + H+ <=> S-Adenosylmethioninamine + CO2 (R00178, EC 4.1.1.50). Catalysed by S-adenosylmethionine decarboxylase: GYY_08770.
Step 4: S-Adenosylmethioninamine + Putrescine => Spermidine. S-Adenosylmethioninamine + Putrescine <=> 5'-Methylthioadenosine + Spermidine (R01920, EC 2.5.1.16). Catalysed by spermidine synthase: GYY_08775.

Further reactions:
Creatinine => N-Methylhydantoin. Creatinine + H2O <=> N-Methylhydantoin + Ammonia (R02922, EC 3.5.4.21). Catalysed by cytosine/creatinine deaminase: GYY_05050.
L-erythro-4-Hydroxyglutamate => (4R)-4-Hydroxy-2-oxoglutarate. L-erythro-4-Hydroxyglutamate + 2-Oxoglutarate <=> (4R)-4-Hydroxy-2-oxoglutarate + L-Glutamate (R05052, EC 2.6.1.1). Catalysed by aspartate aminotransferase: GYY_06195.

Modules complete in this genome:
Polyamine biosynthesis, arginine => agmatine => putrescine => spermidine (M00133)
